Amino sugar and nucleotide sugar metabolism in Borrelia hermsii (strain DAH)
Subsystem of Path2Models BMID000000140647, a genome-scale metabolic model of Borrelia hermsii (strain DAH). It holds 22 reactions and 29 genes.
The model assigns no subsystems; reactions are grouped by the KEGG pathway of their KEGG reaction, so a group may be only a fragment of its pathway. Arrows are two-way because the pipeline did not curate directions.

reaction | equation | compartment | EC | gene rule | PMID
D-mannose 6-phosphate 1,6-phosphomutase | alpha-D-mannose 1-phosphate(2-) <-> D-mannopyranose 6-phosphate(2-) | intracellular | 5.4.2.8 | BH0835 or MetaCyc_GJES_4_MONOMER | -
D-mannose-6-phosphate aldose-ketose-isomerase | beta-D-fructofuranose 6-phosphate(2-) <-> D-mannopyranose 6-phosphate(2-) | intracellular | 5.3.1.8 | BH0407 or MetaCyc_GJES_396_MONOMER | -
N-Acetyl-D-glucosamine-6-phosphate amidohydrolase | H2O + N-acetyl-D-glucosamine 6-phosphate <-> acetate + 2-ammonio-2-deoxy-D-glucopyranose 6-phosphate(1-) | intracellular | 3.5.1.25 | BH0151 or MetaCyc_GJES_145_MONOMER or MetaCyc_GJES_756_MONOMER | -
D-glucosamine-6-phosphate aminohydrolase (ketol isomerizing) | H2O + 2-ammonio-2-deoxy-D-glucopyranose 6-phosphate(1-) <-> NH4(+) + beta-D-fructofuranose 6-phosphate(2-) | intracellular | 3.5.99.6 | BH0152 or MetaCyc_GJES_146_MONOMER | -
alpha-D-Glucose 6-phosphate ketol-isomerase | beta-D-fructofuranose 6-phosphate(2-) <-> alpha-D-glucose 6-phosphate(2-) | intracellular | 5.3.1.9 | BH0730 or MetaCyc_GJES_733_MONOMER | -
Protein-N(pai)-phosphohistidine:sugar N(pai)-phosphotransferase | 2 H(+) + alpha-D-glucose 6-phosphate(2-) + Protein histidine <-> D-glucopyranose + Protein N(pi)-phospho-L-histidine | intracellular | 2.7.1.69 | BH0116 or BH0559 or BH0645 | -
Protein-N(pai)-phosphohistidine:sugar N(pai)-phosphotransferase | 2 H(+) + N-acetyl-beta-muramate 6-phosphate + Protein histidine <-> N-acetylmuramate + Protein N(pi)-phospho-L-histidine | intracellular | 2.7.1.69 | BH0559 | -
Protein-N(pai)-phosphohistidine:sugar N(pai)-phosphotransferase | 2 H(+) + N-acetyl-D-glucosamine 6-phosphate + Protein histidine <-> N-acetyl-D-glucosamine + Protein N(pi)-phospho-L-histidine | intracellular | 2.7.1.69 | BH0826A | -
chitobiose N-acetylglucosaminohydrolase | N,N'-diacetylchitobiose + H2O <-> 2 N-acetyl-D-glucosamine | intracellular | 3.2.1.52 | BH0620 or MetaCyc_GJES_621_MONOMER | -
alpha-D-Glucose 1-phosphate 1,6-phosphomutase | alpha-D-glucose 6-phosphate(2-) <-> alpha-D-glucose 1-phosphate(2-) | intracellular | 5.4.2.10, 5.4.2.2, 5.4.2.5, 5.4.2.6, 5.4.2.8 | MetaCyc_GJES_845_MONOMER | -
UTP:alpha-D-glucose-1-phosphate uridylyltransferase | H(+) + diphosphate(3-) + UDP-D-glucose(2-) <-> H(+) + UTP (3-) + alpha-D-glucose 1-phosphate(2-) | intracellular | 2.7.7.9 | BH0207 or MetaCyc_GJES_200_MONOMER | -
UDP-glucose:alpha-D-galactose-1-phosphate uridylyltransferase | alpha-D-galactose 1-phosphate(2-) + UDP-D-glucose(2-) <-> alpha-D-glucose 1-phosphate(2-) + UDP-alpha-D-galactose | intracellular | 2.7.7.12 | - | -
UDP-glucose 4-epimerase | UDP-D-glucose(2-) <-> UDP-alpha-D-galactose | intracellular | 5.1.3.2 | MetaCyc_GJES_439_MONOMER | -
L-glutamine:D-fructose-6-phosphate isomerase (deaminating) | L-glutamine zwitterion + beta-D-fructofuranose 6-phosphate(2-) <-> 2-ammonio-2-deoxy-D-glucopyranose 6-phosphate(1-) + L-glutamate | intracellular | 2.6.1.16 | BH0152 | -
acetyl-CoA:D-glucosamine-6-phosphate N-acetyltransferase | H(+) + CoA + N-acetyl-D-glucosamine 6-phosphate <-> acetyl-CoA(4-) + 2-ammonio-2-deoxy-D-glucopyranose 6-phosphate(1-) | intracellular | 2.3.1.4 | BH0151 | -
Phosphoenolpyruvate:UDP-N-acetyl-D-glucosamine 1-carboxyvinyl-transferase | UDP-N-acetyl-alpha-D-glucosamine(2-) + phosphoenolpyruvate <-> UDP-N-acetyl-3-O-(1-carboxylatovinyl)-alpha-D-glucosamine + phosphate | intracellular | 2.5.1.7 | BH0472 or MetaCyc_GJES_472_MONOMER | -
UDP-N-acetylmuramate:NADP+ oxidoreductase | H(+) + NADH(2-) + UDP-N-acetyl-3-O-(1-carboxylatovinyl)-alpha-D-glucosamine <-> UDP-N-acetyl-alpha-D-muramate + NAD(+) | intracellular | 1.1.1.158 | BH0598 | -
UDP-N-acetylmuramate:NADP+ oxidoreductase | H(+) + UDP-N-acetyl-3-O-(1-carboxylatovinyl)-alpha-D-glucosamine + NADPH <-> NADP(+) + UDP-N-acetyl-alpha-D-muramate | intracellular | 1.1.1.158 | BH0598 or MetaCyc_GJES_238_MONOMER or MetaCyc_GJES_596_MONOMER | -
N-Acetyl-D-glucosamine 6-phosphate 2-epimerase | N-acetyl-D-glucosamine 6-phosphate <-> N-acetyl-D-mannosamine-6-phosphate | intracellular | 5.1.3.9 | BH0644 or MetaCyc_GJES_645_MONOMER | -
ATP:N-acyl-D-mannosamine 6-phosphotransferase | H(+) + N-acetyl-D-mannosamine-6-phosphate + ADP <-> ATP + N-acetyl-alpha-D-mannosamine | intracellular | 2.7.1.59, 2.7.1.60 | MetaCyc_GJES_840_MONOMER | -
UDP-glucuronate 4-epimerase | UDP-alpha-D-galacturonate <-> UDP-alpha-D-glucuronate(3-) | intracellular | 5.1.3.6 | MetaCyc_GJES_439_MONOMER | -
GTP:alpha-D-mannose-1-phosphate guanylyltransferase | H(+) + GTP + alpha-D-mannose 1-phosphate(2-) <-> diphosphate(3-) + GDP-alpha-D-mannose | intracellular | 2.7.7.13 | - | -

Genes: BH0116, BH0559, BH0645, BH0730, MetaCyc_GJES_733_MONOMER, BH0407, MetaCyc_GJES_396_MONOMER, BH0835, MetaCyc_GJES_4_MONOMER, BH0207, MetaCyc_GJES_200_MONOMER, BH0152, MetaCyc_GJES_146_MONOMER, BH0151, MetaCyc_GJES_145_MONOMER, MetaCyc_GJES_756_MONOMER, BH0472, MetaCyc_GJES_472_MONOMER, BH0598, MetaCyc_GJES_238_MONOMER, MetaCyc_GJES_596_MONOMER, BH0644, MetaCyc_GJES_645_MONOMER, BH0620, MetaCyc_GJES_621_MONOMER, BH0826A, MetaCyc_GJES_439_MONOMER, MetaCyc_GJES_840_MONOMER, MetaCyc_GJES_845_MONOMER